O-Antigen nucleotide sugar biosynthesis - Corynebacterium pseudotuberculosis 267
KEGG pathway cor00541
Organism: Corynebacterium pseudotuberculosis 267 (Prokaryotes > Bacteria > Actinomycetota > Corynebacterium)
Genes are placed on KEGG's reference pathway by orthology. The organism may not use every step.
Class: Metabolism > Glycan biosynthesis and metabolism

The O-antigen is a repetitive glycan polymer with a repeat unit of two to six sugar residues, and comprises the outermost and immunogenic domain of the lipopolysaccharide (map00540). Most of the sugar residues are derived from nucleotide sugars and the genes for their biosynthesis seem to be well conserved among Gram-negative bacterial species. They include UDP-sugars synthesized from Glc-1P via UDP-Glc or from GlcNAc-1P via UDP-GlcNAc, GDP-sugars synthesized from Fru-6P via GDP-Man, and dTDP-sugars and CDP-sugars synthesized from Glc-1P via dTDP-Glc and CDP-Glc, respectively. CMP-sugars are also synthesized from UDP-GlcNAc. The O-antigen nucleotide sugar biosynthesis genes often form gene clusters with glycosyltransferase genes and other processing genes such as for translocation and polymerization.

dTDP-L-Rha biosynthesis, Glc-1P => dTDP-L-Rha (module M00793, complete in this genome):
(1) D-Glucose 1-phosphate => dTDP-glucose. dTTP + D-Glucose 1-phosphate <=> Diphosphate + dTDP-glucose (R02328, EC 2.7.7.24). Catalysed by glucose-1-phosphate thymidylyltransferase: rfbA (Cp267_0246).
(2) dTDP-glucose => dTDP-4-oxo-6-deoxy-D-glucose. dTDP-glucose <=> dTDP-4-oxo-6-deoxy-D-glucose + H2O (R06513, EC 4.2.1.46). Catalysed by dTDP-glucose 4,6-dehydratase: rmlB (Cp267_0248).
(3) dTDP-4-oxo-6-deoxy-D-glucose <=> dTDP-4-dehydro-beta-L-rhamnose (R06514, EC 5.1.3.13). Catalysed by dTDP-4-dehydrorhamnose 3,5-epimerase/reductase: rmlD (Cp267_0247).
(4) dTDP-4-dehydro-beta-L-rhamnose => dTDP-L-rhamnose. dTDP-L-rhamnose + NADP+ <=> dTDP-4-dehydro-beta-L-rhamnose + NADPH + H+ (R02777, EC 1.1.1.133). Catalysed by dTDP-4-dehydrorhamnose 3,5-epimerase/reductase: rmlD.

Further reactions:
- UDP-glucose => UDP-glucuronate. UDP-glucose + H2O + 2 NAD+ <=> UDP-glucuronate + 2 NADH + 2 H+ (R00286, EC 1.1.1.22). Catalysed by UDPglucose 6-dehydrogenase: udgA (Cp267_2004).
- D-Mannose 1-phosphate <=> GDP-mannose. GTP + D-Mannose 1-phosphate <=> Diphosphate + GDP-mannose (R00885, EC 2.7.7.13). Catalysed by mannose-1-phosphate guanylyltransferase: manC (Cp267_0525).
- D-Glucose 1-phosphate <=> UDP-glucose. UTP + D-Glucose 1-phosphate <=> Diphosphate + UDP-glucose (R00289, EC 2.7.7.9). Catalysed by UTP--glucose-1-phosphate uridylyltransferase: galU (Cp267_0698).
- N-Acetyl-alpha-D-glucosamine 1-phosphate => UDP-N-acetyl-alpha-D-glucosamine. UTP + N-Acetyl-alpha-D-glucosamine 1-phosphate <=> Diphosphate + UDP-N-acetyl-alpha-D-glucosamine (R00416, EC 2.7.7.23). Catalysed by bifunctional UDP-N-acetylglucosamine pyrophosphorylase / glucosamine-1-phosphate N-acetyltransferase: glmU (Cp267_0738).

Compounds on the reference map, across all species:
UDP-glucose; UDP-N-acetyl-alpha-D-glucosamine; UDP-alpha-D-galactose; D-Fructose 6-phosphate; GDP-mannose; D-Glucose 1-phosphate; CMP-N-acetylneuraminate; UDP-glucuronate; UDP-N-acetyl-D-galactosamine; N-Acetylneuraminate; D-Mannose 6-phosphate; GDP-L-fucose; CDP-glucose; UDP-D-galacturonate; D-Mannose 1-phosphate; N-Acetyl-D-mannosamine; dTDP-4-dehydro-beta-L-rhamnose; dTDP-glucose; UDP-N-acetyl-D-mannosamine; CDP-4-dehydro-6-deoxy-D-glucose; GDP-4-dehydro-6-deoxy-D-mannose; CDP-abequose; UDP-L-iduronate; GDP-6-deoxy-D-talose; GDP-6-deoxy-D-mannose; dTDP-6-deoxy-beta-L-talose; dTDP-L-rhamnose; CDP-3,6-dideoxy-D-glucose; CDP-3,6-dideoxy-D-mannose; UDP-alpha-D-galactofuranose; dTDP-4-amino-4,6-dideoxy-D-glucose; CDP-4-dehydro-3,6-dideoxy-D-glucose; dTDP-4-amino-4,6-dideoxy-D-galactose; N-Acetyl-alpha-D-glucosamine 1-phosphate; UDP-N-acetyl-2-amino-2-deoxy-D-glucuronate; UDP-2-acetamido-4-dehydro-2,6-dideoxyglucose; UDP-2-acetamido-4-amino-2,4,6-trideoxy-alpha-D-glucose; dTDP-4-acetamido-4,6-dideoxy-D-glucose; UDP-N-acetyl-D-mannosaminouronate; dTDP-D-fucose; dTDP-4-oxo-6-deoxy-D-glucose; dTDP-3-oxo-6-deoxy-D-glucose; dTDP-3-amino-3,6-dideoxy-D-glucose; UDP-N-acetyl-D-galactosaminuronic acid; CDP-4-dehydro-3,6-dideoxy-D-glucose epimer; CDP-ascarylose; UDP-2,3-diacetamido-2,3-dideoxy-alpha-D-glucuronate; UDP-2,3-diacetamido-2,3-dideoxy-alpha-D-mannuronate; UDP-2-acetamido-2,6-dideoxy-beta-L-arabino-hexos-4-ulose; dTDP-3-amino-3,6-dideoxy-alpha-D-galactopyranose; dTDP-3-dehydro-6-deoxy-alpha-D-galactopyranose; UDP-4-amino-4,6-dideoxy-N-acetyl-beta-L-altrosamine; UDP-2,4-bis(acetamido)-2,4,6-trideoxy-beta-L-altropyranose; 2,4-Bis(acetamido)-2,4,6-trideoxy-beta-L-altropyranose; Pseudaminic acid; CMP-pseudaminic acid; dTDP-3-acetamido-3,6-dideoxy-alpha-D-galactopyranose; UDP-2-acetamido-3-amino-2,3-dideoxy-alpha-D-glucuronate; UDP-2-acetamido-2-deoxy-alpha-D-ribo-hex-3-uluronate; dTDP-4-acetamido-4,6-dideoxy-alpha-D-galactose; GDP-4-dehydro-3,6-dideoxy-alpha-D-mannose; GDP-beta-L-colitose; GDP-4-amino-4,6-dideoxy-alpha-D-mannose; GDP-4-acetamido-4,6-dideoxy-alpha-D-mannose; dTDP-alpha-D-fucofuranose; UDP-2-acetamido-2,6-dideoxy-beta-L-talose; UDP-2-acetamido-2,6-dideoxy-beta-L-lyxo-4-hexulose; UDP-N-acetyl-beta-L-fucosamine; UDP-2-acetamido-2-deoxy-alpha-D-galacturonamide; UDP-2,3-dideoxy-2-acetamido-3-acetamidino-alpha-D-mannuronic acid; UDP-2-acetamido-4-(D-alanylamino)-2,4,6-trideoxy-alpha-D-glucopyranose; UDP-2-acetamido-4-(D-alanylamino)-2,4,6-trideoxy-alpha-D-mannopyranose; 2-Acetamido-4-(D-alanylamino)-2,4,6-trideoxy-D-mannopyranose; 5-N-Acetyl-7-N-(D-alanyl)-legionaminic acid; CMP-5-N-acetyl-7-N-(D-alanyl)-legionaminic acid; UDP-2,4-diacetamido-2,4,6-trideoxy-beta-L-idose; UDP-2,4-diacetamido-2,4,6-trideoxy-beta-L-gulose; 2,4-Diacetamido-2,4,6-trideoxy-beta-L-gulose; 5,7-Diacetamido-3,5,7,9-tetradeoxy-L-glycero-D-galacto-non-2-ulosonic acid; CMP-5,7-diacetamido-3,5,7,9-tetradeoxy-L-glycero-D-galacto-non-2-ulosonic acid; dTDP-3-acetamido-3,6-dideoxy-alpha-D-glucose; UDP-2-acetamido-2,6-dideoxy-beta-L-mannose; UDP-2-acetamido-2,6-dideoxy-beta-L-glucose; UDP-2-acetamido-2,6-dideoxy-alpha-D-galactose; UDP-2-acetamido-2,6-dideoxy-alpha-D-glucose; UDP-2,6-dideoxy-2-acetamidino-beta-L-galactose; UDP-4-amino-4,6-dideoxy-N-acetyl-beta-L-idosamine; GDP-N-formyl-alpha-D-perosamine; UDP-2-acetamido-4-amino-2,4,6-trideoxy-D-galactose; UDP-2-acetamido-2-deoxy-L-altruronic acid

Modules complete in this genome:
- dTDP-L-Rha biosynthesis, Glc-1P => dTDP-L-Rha (M00793)

Related pathways:
- Amino sugar and nucleotide sugar metabolism
